MetaCyc:chorismate biosynthesis from 3-dehydroquinate in an organism or community that the file does not name
Subsystem of Model Exported from COBRA Toolbox (emilpaulitz/PCM), a genome-scale metabolic model of an organism or community that the file does not name. It holds 5 reactions and 3 genes.

reaction | equation | compartment | EC | gene rule | PMID
R03084: 3-dehydroquinate hydro-lyase | 3-Dehydroquinate <-> H2O, water + 3-Dehydroshikimate | chloroplast | 4.2.1.10 | - | -
R02413: shikimate:NADP+ 3-oxidoreductase | NADPH + H+, proton + 3-Dehydroshikimate -> NADP+ + Shikimate | chloroplast | 1.1.1.25, 1.1.1.282 | - | -
SAK_h: SA kinase | Adenosine 5-triphosphate + Shikimate -> Adenosine 5-diphosphate + H+, proton + Shikimate 3-phosphate | chloroplast | 2.7.1.71 | - | -
R03460: phosphoenolpyruvate:3-phosphoshikimate 5-O-(1-carboxyvinyl)-transferase | Phosphoenolpyruvate + Shikimate 3-phosphate <-> Orthophosphate + 5-Enolpyruvyl-shikimate-3-phosphate | chloroplast | 2.5.1.19 | LOC107796782 or LOC107813883 | -
R01714: 5-O-(1-Carboxyvinyl)-3-phosphoshikimate phosphate-lyase (chorismate-forming) | 5-Enolpyruvyl-shikimate-3-phosphate -> Orthophosphate + Chorismate | chloroplast | 4.2.3.5 | LOC107769690 | -

Genes: LOC107769690, LOC107796782, LOC107813883